One subsystem of 29391.22 (emmamglass/ProbioticsAndWomensHealth), a genome-scale metabolic model of Gemella morbillorum: 13 reactions and 13 genes.
The model file names no subsystems; reactions are grouped by the subsystem or pathway that their identifiers have in BiGG, VMH, KEGG or MetaCyc, so a group may be only a fragment of its pathway.
Identifiers like ial:IALB_0540 are KEGG genes, often of other species, which seem to stand in for this genome's matching genes.

reaction | equation | compartment | EC | gene rule | PMID
Hydroxymethylbilane hydro-lyase(cyclizing) | Hydroxymethylbilane ⇌ UroporphyrinogenIII + H2O | cytosol | 4.2.1.75 | ial:IALB_0540 | -
Uroporphyrinogen Methyltransferase | 2 S-Adenosyl-L-methionine + UroporphyrinogenIII ⇌ Precorrin 2 + 2 S-Adenosyl-homocysteine + H+ | cytosol | 2.1.1.107 | emg:BBD33_07070 | -
S-Adenosyl-L-Methionine:Cobalt-Precorrin-5B (C1)-Methyltransferase | S-Adenosyl-L-methionine + Cobalt-precorrin 5B ⇌ S-Adenosyl-homocysteine + Cobalt-precorrin 6 + H+ | cytosol | 2.1.1.195 | fpa:FPR_29210 or pth:PTH_0951 or fpr:FP2_02770 | -
precorrin-8X methylmutase | Cobalt-precorrin 8 ⇌ Cobyrinate + H+ | cytosol | 5.4.1.2, 5.4.99.60 | chon:NIES4102_42590 | -
Cobyrinate:L-Glutamine Amido-Ligase (Adp-Forming) | 2 H2O + 2 ATP + 2 L-Glutamine + Cobyrinate ⇌ Cob(II)yrinate diamide + 2 ADP + 2 Phosphate + 2 L-Glutamate + 2 H+ | cytosol | 6.3.5.11 | bkw:BkAM31D_09085 | -
rxn06887 | 2 H2O + 2 ATP + 2 L-Glutamine + Hydrogenobyrinate ⇌ Hydrogenobyrinate diamide + 2 ADP + 2 Phosphate + 2 L-Glutamate + 2 H+ | cytosol | 6.3.5.9 | bkw:BkAM31D_09085 | -
Precorrin 8X 11,12-methylmutase | Precorrin 8 + 3 H+ ⇌ Hydrogenobyrinate | cytosol | 5.4.1.2, 5.4.99.61 | chon:NIES4102_42590 | -
Coproporphyrinogen-Iii:S-Adenosyl-L-Methionine Oxidoreductase(Decarboxylating) | CoproporphyrinogenIII + 2 S-Adenosyl-L-methionine ⇌ ProtoporphyrinogenIX + 2 5'-Deoxyadenosine + 2 CO2 + 2 L-Methionine | cytosol | 1.3.98.3, 1.3.99.22 | bhk:B4U37_15375 | -
protoporphyrinogen IX:menaquinone oxidoreductase | ProtoporphyrinogenIX + 3 mql7 ⇌ Protoporphyrin + 3 Menaquinol | cytosol | 1.3.5.3 | mhaz:BHR79_08075 | -
Protoporphyrinogen Oxidase (Ppox) | 3 O2 + 2 ProtoporphyrinogenIX ⇌ 6 H2O + 2 Protoporphyrin | cytosol | 1.3.3.4 | gmo:NCTC11323_01085 | -
Anaerobic Cobalt Chelatase | Co2+ + Sirohydrochlorin ⇌ Cobalt-precorrin 2 + 2 H+ | cytosol | 4.99.1.3 | kal:KALB_1452 | -
CobT | Dimethylbenzimidazole + Nicotinate ribonucleotide ⇌ H+ + Niacin + alpha-Ribazole 5'-phosphate | cytosol | 2.4.2.21 | bpsa:BBU_1201 | -
alpha-ribazole 5-phosphate phosphatase | alpha-Ribazole 5'-phosphate + H2O → alpha-Ribazole + Phosphate | cytosol | 3.1.3.73 | thep:DYI95_010310 | -

Subsystem: Porphyrin and chlorophyll metabolism